One subsystem of 910314.3 (emmamglass/ProbioticsAndWomensHealth), a genome-scale metabolic model of Dialister micraerophilus UPII 345-E: 12 reactions and 12 genes.
The model file names no subsystems; reactions are grouped by the subsystem or pathway that their identifiers have in BiGG, VMH, KEGG or MetaCyc, so a group may be only a fragment of its pathway.
The model names genes by KEGG entries, such as csq:CSCA_1167. These are probably homologs, not this organism's own genes.

- L-2-Aminoadipate + 2-Oxoglutarate <=> 2-Oxoadipate + L-Glutamate in the cytosol. 2-Aminoadipic Aminotransferase (EC 2.6.1.39), encoded by csq:CSCA_1167 or dho:Dia5BBH33_03010.
- 2-Oxoglutarate + N-acetyl-LL-2,6-diaminopimelate <=> L-2-Acetamido-6-oxopimelate + L-Glutamate in the cytosol. Acetyl-L,L-diaminopimelate aminotransferase (EC 2.6.1.-), no gene assigned.
- H2O + Acetyl-CoA + tetrahydrodipicolinate <=> L-2-Acetamido-6-oxopimelate + CoA in the cytosol. Acetyl-CoA:L-2,3,4,5-tetrahydrodipicolinate N2-acetyltransferase (EC 2.3.1.89), no gene assigned.
- N-acetyl-LL-2,6-diaminopimelate + H2O <=> LL-2,6-Diaminopimelate + Acetate in the cytosol. N6-Acetyl-LL-2,6-diaminoheptanedioate amidohydrolase (EC 3.5.1.47), no gene assigned.
- LL-2,6-Diaminopimelate + 2-Oxoglutarate => H2O + L-Glutamate + H+ + tetrahydrodipicolinate in the cytosol. Ll-Dap Aminotransferase (EC 2.6.1.83), encoded by dpn:BCB69_02885.
- NAD + tetrahydrodipicolinate <=> NADH + Dihydrodipicolinate + H+ in the cytosol. (S)-2,3,4,5-tetrahydropyridine-2,6-dicarboxylate:NAD(P)+ oxidoreductase (EC 1.3.1.26), encoded by dho:Dia5BBH33_09330.
- NADP + tetrahydrodipicolinate <=> NADPH + H+ + Dihydrodipicolinate in the cytosol. (S)-2,3,4,5-tetrahydropyridine-2,6-dicarboxylate:NAD(P)+ oxidoreductase (EC 1.3.1.26), encoded by dho:Dia5BBH33_09330.
- LL-2,6-Diaminopimelate <=> meso-2,6-Diaminopimelate in the cytosol. DAPE (EC 5.1.1.7), encoded by dho:Dia5BBH33_09270.
- meso-2,6-Diaminopimelate + H+ => CO2 + L-Lysine in the cytosol. DAP-decarboxylase (EC 4.1.1.20), encoded by dho:Dia5BBH33_11300.
- H2O + NADP + meso-2,6-Diaminopimelate <=> L-2-Amino-6-oxopimelate + NADPH + NH3 + H+ in the cytosol. meso-2,6-diaminoheptanedioate:NADP+ oxidoreductase (deaminating) (EC 1.4.1.16), encoded by blab:EYS05_10165.
- UDP-N-acetylmuramoyl-L-alanyl-D-glutamate + ATP + meso-2,6-Diaminopimelate => UDP-N-acetylmuramoyl-L-alanyl-D-gamma-glutamyl-meso-2-6-diaminopimelate + ADP + Phosphate + H+ in the cytosol. Udp-N-Acetylmuramoyl-L-Alanyl-D-Glutamate:(L)-Meso-2,6-Diaminoheptanedioate Gamma-Ligase (Adp-Forming) (EC 6.3.2.13), encoded by dho:Dia5BBH33_09830.
- UDP-N-acetylmuramoyl-L-alanyl-D-gamma-glutamyl-meso-2-6-diaminopimelate + ATP + Ala-Ala <=> UDP-N-acetylmuramoyl-L-alanyl-D-glutamyl-6-carboxy-L-lysyl-D-alanyl- D-alanine + ADP + Phosphate + H+ in the cytosol. UDP-N-acetylmuramoyl-L-alanyl-D-glutamyl-meso-2,6-diaminopimeloyl-D-alanyl-D-alanine synthetase (EC 6.3.2.10, 6.3.2.15), encoded by hmo:HM1_1592 or halk:CUU95_12670 or dho:Dia5BBH33_09820 or slac:SKTS_14590.

Genes: dho:Dia5BBH33_11300, dho:Dia5BBH33_09330, blab:EYS05_10165, hmo:HM1_1592, halk:CUU95_12670, dho:Dia5BBH33_09820, slac:SKTS_14590, dho:Dia5BBH33_09830, dpn:BCB69_02885, dho:Dia5BBH33_09270, csq:CSCA_1167, dho:Dia5BBH33_03010

Subsystem: Lysine biosynthesis